Pathway: Arginine and proline metabolism - Photorhabdus laumondii subsp. laumondii DSPV002N
KEGG pathway plum00330
Organism: Photorhabdus laumondii subsp. laumondii DSPV002N (Prokaryotes > Bacteria > Enterobacteria > Photorhabdus)
Genes are placed on KEGG's reference pathway by orthology. The organism may not use every step.
Only part of this genome's gene assignments is listed here.
Class: Metabolism > Amino acid metabolism

Arginine succinyltransferase pathway, arginine => glutamate (module M00879, complete in this genome)
1. L-Arginine => N2-Succinyl-L-arginine. Succinyl-CoA + L-Arginine <=> CoA + N2-Succinyl-L-arginine (R00832, EC 2.3.1.109). Catalysed by arginine N-succinyltransferase: A4R40_15540.
2. N2-Succinyl-L-arginine => N2-Succinyl-L-ornithine. N2-Succinyl-L-arginine + 2 H2O <=> N2-Succinyl-L-ornithine + CO2 + 2 Ammonia (R04189, EC 3.5.3.23). Catalysed by succinylarginine dihydrolase: A4R40_15530.
3. N2-Succinyl-L-ornithine => N-Succinyl-L-glutamate 5-semialdehyde. N2-Succinyl-L-ornithine + 2-Oxoglutarate <=> N-Succinyl-L-glutamate 5-semialdehyde + L-Glutamate (R04217, EC 2.6.1.81). Catalysed by succinylornithine aminotransferase: A4R40_15545.
4. N-Succinyl-L-glutamate 5-semialdehyde => N-Succinyl-L-glutamate. N-Succinyl-L-glutamate 5-semialdehyde + NAD+ + H2O <=> N-Succinyl-L-glutamate + NADH + H+ (R05049, EC 1.2.1.71). Catalysed by succinylglutamic semialdehyde dehydrogenase: astD (A4R40_15535).
5. N-Succinyl-L-glutamate => L-Glutamate. N-Succinyl-L-glutamate + H2O <=> L-Glutamate + Succinate (R00411, EC 3.5.1.96). Catalysed by succinylglutamate desuccinylase: A4R40_15525.

Polyamine biosynthesis, arginine => agmatine => putrescine => spermidine (module M00133, complete in this genome)
1. L-Arginine => Agmatine. L-Arginine <=> Agmatine + CO2 (R00566, EC 4.1.1.19). Catalysed by arginine decarboxylase: A4R40_16560; arginine decarboxylase: A4R40_18280.
2. Agmatine => Putrescine. Agmatine + H2O <=> Putrescine + Urea (R01157, EC 3.5.3.11). Catalysed by agmatinase: A4R40_18275, A4R40_20560.
3. New starting compound: S-Adenosyl-L-methionine => S-Adenosylmethioninamine. S-Adenosyl-L-methionine + H+ <=> S-Adenosylmethioninamine + CO2 (R00178, EC 4.1.1.50). Catalysed by S-adenosylmethionine decarboxylase: A4R40_04210.
4. S-Adenosylmethioninamine + Putrescine => Spermidine. S-Adenosylmethioninamine + Putrescine <=> 5'-Methylthioadenosine + Spermidine (R01920, EC 2.5.1.16). Catalysed by spermidine synthase: A4R40_04215.

Proline biosynthesis, glutamate => proline (module M00015, complete in this genome)
1. L-Glutamate => L-Glutamyl 5-phosphate. ATP + L-Glutamate <=> ADP + L-Glutamyl 5-phosphate (R00239, EC 2.7.2.11). Catalysed by glutamate 5-kinase: A4R40_06140.
2. L-Glutamyl 5-phosphate => L-Glutamate 5-semialdehyde. L-Glutamate 5-semialdehyde + Orthophosphate + NADP+ <=> L-Glutamyl 5-phosphate + NADPH + H+ (R03313, EC 1.2.1.41). Catalysed by glutamate-5-semialdehyde dehydrogenase: A4R40_06145.
3. L-Glutamate 5-semialdehyde <=> (S)-1-Pyrroline-5-carboxylate. L-Glutamate 5-semialdehyde <=> (S)-1-Pyrroline-5-carboxylate + H2O (R03314). Non-enzymatic.
4. (S)-1-Pyrroline-5-carboxylate <=> L-Proline. L-Proline + NADP+ <=> (S)-1-Pyrroline-5-carboxylate + NADPH + H+ (R01251, EC 1.5.1.2). Catalysed by pyrroline-5-carboxylate reductase: A4R40_05825.

Proline degradation, proline => glutamate (module M00970, complete in this genome)
1. L-Proline => (S)-1-Pyrroline-5-carboxylate. L-Proline + Quinone <=> (S)-1-Pyrroline-5-carboxylate + Hydroquinone (R01253, EC 1.5.5.2). Catalysed by RHH-type transcriptional regulator, proline utilization regulon repressor / proline dehydrogenase / delta 1-pyrroline-5-carboxylate dehydrogenase: putA (A4R40_09800).
2. (S)-1-Pyrroline-5-carboxylate <=> L-Glutamate 5-semialdehyde. L-Glutamate 5-semialdehyde <=> (S)-1-Pyrroline-5-carboxylate + H2O (R03314). Non-enzymatic.
3. L-Glutamate 5-semialdehyde => L-Glutamate. L-Glutamate 5-semialdehyde + NADP+ + H2O <=> L-Glutamate + NADPH + H+ (R13148, EC 1.2.1.88). Catalysed by RHH-type transcriptional regulator, proline utilization regulon repressor / proline dehydrogenase / delta 1-pyrroline-5-carboxylate dehydrogenase: putA.

Further reactions
N4-Acetylaminobutanal => 4-Acetamidobutanoate. N4-Acetylaminobutanal + NAD+ + H2O <=> 4-Acetamidobutanoate + NADH + H+ (R05050, EC 1.2.1.3). Catalysed by aldehyde dehydrogenase (NAD+): A4R40_00705, A4R40_18610.
L-Arginine <=> Guanidinoacetate. L-Arginine + Glycine <=> L-Ornithine + Guanidinoacetate (R00565, EC 2.1.4.1). Catalysed by glycine amidinotransferase: A4R40_00770.
(S)-1-Pyrroline-5-carboxylate <=> L-Proline. L-Proline + NAD+ <=> (S)-1-Pyrroline-5-carboxylate + NADH + H+ (R01248, EC 1.5.1.2). Catalysed by pyrroline-5-carboxylate reductase: A4R40_05825.
L-Arginine => L-Ornithine. L-Arginine + 2 H2O <=> L-Ornithine + CO2 + 2 Ammonia (R13308, EC 3.5.3.27). Catalysed by arginine dihydrolase: A4R40_22615.
4-Aminobutanoate => 4-Guanidinobutanoate. L-Arginine + 4-Aminobutanoate <=> L-Ornithine + 4-Guanidinobutanoate (R01989, EC 2.1.4.1). Catalysed by glycine amidinotransferase: A4R40_00770.
4-Aminobutyraldehyde => 4-Aminobutanoate. 4-Aminobutyraldehyde + NADP+ + H2O <=> 4-Aminobutanoate + NADPH + H+ (R01986, EC 1.2.1.3). Catalysed by aldehyde dehydrogenase (NAD+): A4R40_00705, A4R40_18610.
4-Aminobutyraldehyde => 4-Aminobutanoate. 4-Aminobutyraldehyde + NAD+ + H2O <=> 4-Aminobutanoate + NADH + H+ (R02549, EC 1.2.1.3). Catalysed by aldehyde dehydrogenase (NAD+): A4R40_00705, A4R40_18610.
Putrescine => N-Acetylputrescine. Acetyl-CoA + Putrescine <=> CoA + N-Acetylputrescine (R01154, EC 2.3.1.57). Catalysed by diamine N-acetyltransferase: A4R40_13765, A4R40_17580.
Creatinine <=> Creatine. Creatinine + H2O <=> Creatine (R01884, EC 3.5.2.10). Catalysed by creatinine amidohydrolase: A4R40_19475.
L-Glutamate 5-semialdehyde => L-Glutamate. L-Glutamate 5-semialdehyde + NAD+ + H2O <=> L-Glutamate + NADH + H+ (R00245, EC 1.2.1.88). Catalysed by RHH-type transcriptional regulator, proline utilization regulon repressor / proline dehydrogenase / delta 1-pyrroline-5-carboxylate dehydrogenase: putA.
(S)-1-Pyrroline-5-carboxylate => L-Glutamate. (S)-1-Pyrroline-5-carboxylate + NAD+ + 2 H2O <=> L-Glutamate + NADH + H+ (R00707, EC 1.2.1.88). Catalysed by RHH-type transcriptional regulator, proline utilization regulon repressor / proline dehydrogenase / delta 1-pyrroline-5-carboxylate dehydrogenase: putA.
L-1-Pyrroline-3-hydroxy-5-carboxylate => Hydroxyproline. Hydroxyproline + NAD+ <=> L-1-Pyrroline-3-hydroxy-5-carboxylate + NADH + H+ (R03291, EC 1.5.1.2). Catalysed by pyrroline-5-carboxylate reductase: A4R40_05825.
L-1-Pyrroline-3-hydroxy-5-carboxylate => Hydroxyproline. Hydroxyproline + NADP+ <=> L-1-Pyrroline-3-hydroxy-5-carboxylate + NADPH + H+ (R03293, EC 1.5.1.2). Catalysed by pyrroline-5-carboxylate reductase: A4R40_05825.
L-4-Hydroxyglutamate semialdehyde => L-erythro-4-Hydroxyglutamate. L-erythro-4-Hydroxyglutamate + NADH + H+ <=> L-4-Hydroxyglutamate semialdehyde + NAD+ + H2O (R05051, EC 1.2.1.88). Catalysed by RHH-type transcriptional regulator, proline utilization regulon repressor / proline dehydrogenase / delta 1-pyrroline-5-carboxylate dehydrogenase: putA.
L-erythro-4-Hydroxyglutamate => (4R)-4-Hydroxy-2-oxoglutarate. L-erythro-4-Hydroxyglutamate + 2-Oxoglutarate <=> (4R)-4-Hydroxy-2-oxoglutarate + L-Glutamate (R05052, EC 2.6.1.1). Catalysed by aspartate aminotransferase: A4R40_08825.
L-1-Pyrroline-3-hydroxy-5-carboxylate => L-erythro-4-Hydroxyglutamate. L-1-Pyrroline-3-hydroxy-5-carboxylate + NAD+ + 2 H2O <=> L-erythro-4-Hydroxyglutamate + NADH + H+ (R04444, EC 1.2.1.88). Catalysed by RHH-type transcriptional regulator, proline utilization regulon repressor / proline dehydrogenase / delta 1-pyrroline-5-carboxylate dehydrogenase: putA.
L-1-Pyrroline-3-hydroxy-5-carboxylate => L-erythro-4-Hydroxyglutamate. L-1-Pyrroline-3-hydroxy-5-carboxylate + NADP+ + 2 H2O <=> L-erythro-4-Hydroxyglutamate + NADPH + H+ (R04445, EC 1.2.1.88). Catalysed by RHH-type transcriptional regulator, proline utilization regulon repressor / proline dehydrogenase / delta 1-pyrroline-5-carboxylate dehydrogenase: putA.
Peptide => L-Proline. Peptide + H2O <=> L-Proline + Peptide (R00135, EC 3.4.11.5). Catalysed by proline iminopeptidase: A4R40_13405.

Modules complete in this genome
Polyamine biosynthesis, arginine => agmatine => putrescine => spermidine (M00133)
Proline biosynthesis, glutamate => proline (M00015)
Arginine succinyltransferase pathway, arginine => glutamate (M00879)
Proline degradation, proline => glutamate (M00970)
